A KEGG organism pathway
Organism: Lentibacter algarum (Prokaryotes > Bacteria > Alphaproteobacteria > Lentibacter)
The steps and any description are KEGG's general ones. This genome's genes are matched to them by orthology.

## Reaction sequence 1
1. UMP <=> UDP. ATP + UMP <=> ADP + UDP (R00158, EC 2.7.4.22). Catalysed by uridylate kinase: pyrH (LentiSH36_01346).
2. UDP <=> UTP. ATP + UDP <=> ADP + UTP (R00156, EC 2.7.4.6). Catalysed by nucleoside-diphosphate kinase: ndk (LentiSH36_01511).
3. UTP => CTP. ATP + UTP + Ammonia <=> ADP + Orthophosphate + CTP (R00571, EC 6.3.4.2). Catalysed by CTP synthase: pyrG (LentiSH36_01603). Alternatively: ATP + UTP + L-Glutamine + H2O <=> ADP + Orthophosphate + CTP + L-Glutamate (R00573, EC 6.3.4.2). Catalysed by CTP synthase: pyrG.
4. CTP <=> CDP. ATP + CDP <=> ADP + CTP (R00570, EC 2.7.4.6). Catalysed by nucleoside-diphosphate kinase: ndk.

## Reaction sequence 2
1. Pantothenate => D-4'-Phosphopantothenate. ATP + Pantothenate <=> ADP + D-4'-Phosphopantothenate (R03018, EC 2.7.1.33). Catalysed by type III pantothenate kinase: coaX (LentiSH36_00996).
2. D-4'-Phosphopantothenate => (R)-4'-Phosphopantothenoyl-L-cysteine. CTP + D-4'-Phosphopantothenate + L-Cysteine <=> CMP + Diphosphate + (R)-4'-Phosphopantothenoyl-L-cysteine (R04231, EC 6.3.2.5). Catalysed by phosphopantothenoylcysteine decarboxylase / phosphopantothenate---cysteine ligase: coaBC (LentiSH36_00657).
3. (R)-4'-Phosphopantothenoyl-L-cysteine => Pantetheine 4'-phosphate. (R)-4'-Phosphopantothenoyl-L-cysteine <=> Pantetheine 4'-phosphate + CO2 (R03269, EC 4.1.1.36). Catalysed by phosphopantothenoylcysteine decarboxylase / phosphopantothenate---cysteine ligase: coaBC.
4. Pantetheine 4'-phosphate => Dephospho-CoA. ATP + Pantetheine 4'-phosphate <=> Diphosphate + Dephospho-CoA (R03035, EC 2.7.7.3). Catalysed by pantetheine-phosphate adenylyltransferase: coaA (LentiSH36_01398).
5. Dephospho-CoA => CoA. ATP + Dephospho-CoA <=> ADP + CoA (R00130, EC 2.7.1.24). Catalysed by dephospho-CoA kinase: coaE (LentiSH36_02780).

## Reaction sequence 3
1. GTP => (8S)-3',8-Cyclo-7,8-dihydroguanosine 5'-triphosphate. GTP + S-Adenosyl-L-methionine + Reduced acceptor <=> (8S)-3',8-Cyclo-7,8-dihydroguanosine 5'-triphosphate + 5'-Deoxyadenosine + L-Methionine + Acceptor (R09394, EC 4.1.99.22). Catalysed by GTP 3',8-cyclase: moaA (LentiSH36_00953).
2. (8S)-3',8-Cyclo-7,8-dihydroguanosine 5'-triphosphate => Precursor Z. (8S)-3',8-Cyclo-7,8-dihydroguanosine 5'-triphosphate + H2O <=> Precursor Z + Diphosphate (R11372, EC 4.6.1.17). Catalysed by cyclic pyranopterin monophosphate synthase: moaC (LentiSH36_01332).
3. Precursor Z => Molybdopterin. Precursor Z + 2 Thiocarboxy-[sulfur-carrier protein] <=> Molybdopterin + 2 Sulfur-carrier protein (R09395, EC 2.8.1.12). Catalysed by molybdopterin synthase catalytic subunit: moaE (LentiSH36_00415).
4. Molybdopterin => Adenylated molybdopterin. ATP + Molybdopterin <=> Diphosphate + Adenylated molybdopterin (R09726, EC 2.7.7.75). Catalysed by molybdopterin adenylyltransferase: moaB (LentiSH36_00429).
5. Adenylated molybdopterin => Molybdoenzyme molybdenum cofactor. Adenylated molybdopterin + Molybdate <=> Molybdoenzyme molybdenum cofactor + AMP + H2O (R09735, EC 2.10.1.1). Catalysed by molybdopterin molybdotransferase: moeA1 (LentiSH36_00447), moeA2 (LentiSH36_01333).

## Reaction sequence 4
1. IMP => N6-(1,2-Dicarboxyethyl)-AMP. GTP + IMP + L-Aspartate <=> GDP + Orthophosphate + N6-(1,2-Dicarboxyethyl)-AMP (R01135, EC 6.3.4.4). Catalysed by adenylosuccinate synthase: purA (LentiSH36_01599).
2. N6-(1,2-Dicarboxyethyl)-AMP => AMP. N6-(1,2-Dicarboxyethyl)-AMP <=> Fumarate + AMP (R01083, EC 4.3.2.2). Catalysed by adenylosuccinate lyase: purB (LentiSH36_01789).
3. AMP => ADP. ATP + AMP <=> 2 ADP (R00127, EC 2.7.4.3). Catalysed by adenylate kinase: adk1 (LentiSH36_00373).
4. ADP => ATP. ATP + NDP <=> ADP + Nucleoside triphosphate (R00331, EC 2.7.4.6). Catalysed by nucleoside-diphosphate kinase: ndk.

## Reaction sequence 5
1. Tetrahydrofolate => 5,10-Methylenetetrahydrofolate. 5,10-Methylenetetrahydrofolate + Glycine + H2O <=> Tetrahydrofolate + L-Serine (R00945, EC 2.1.2.1). Catalysed by glycine hydroxymethyltransferase: LentiSH36_01613, glyA (LentiSH36_02210).
2. 5,10-Methylenetetrahydrofolate <=> 5,10-Methenyltetrahydrofolate. 5,10-Methylenetetrahydrofolate + NADP+ <=> 5,10-Methenyltetrahydrofolate + NADPH (R01220, EC 1.5.1.5). Catalysed by methylenetetrahydrofolate dehydrogenase (NADP+) / methenyltetrahydrofolate cyclohydrolase: folD (LentiSH36_00269).
3. 5,10-Methenyltetrahydrofolate <=> 10-Formyltetrahydrofolate. 5,10-Methenyltetrahydrofolate + H2O <=> 10-Formyltetrahydrofolate + H+ (R01655, EC 3.5.4.9). Catalysed by methylenetetrahydrofolate dehydrogenase (NADP+) / methenyltetrahydrofolate cyclohydrolase: folD.
4. 10-Formyltetrahydrofolate => Tetrahydrofolate. Tetrahydrofolate + Formate + ATP <=> ADP + Orthophosphate + 10-Formyltetrahydrofolate (R00943, EC 6.3.4.3). Catalysed by formate--tetrahydrofolate ligase: fhs (LentiSH36_00268).

## Reaction sequence 6
1. Octanoyl-[acp] => [Lipoyl-carrier protein E2]-N6-octanoyl-L-lysine. Octanoyl-[acp] + Lipoyl-carrier protein E2 <=> [Lipoyl-carrier protein E2]-N6-octanoyl-L-lysine + Acyl-carrier protein (R12427, EC 2.3.1.181). Catalysed by lipoyl(octanoyl) transferase: lipB (LentiSH36_01829).
2. [Lipoyl-carrier protein E2]-N6-octanoyl-L-lysine => Enzyme N6-(dihydrolipoyl)lysine. [Lipoyl-carrier protein E2]-N6-octanoyl-L-lysine + [Fe-S] cluster scaffold protein carrying a [4Fe-4S]2+ cluster + 2 S-Adenosyl-L-methionine + 2 Reduced [2Fe-2S] ferredoxin + 8 H+ <=> Enzyme N6-(dihydrolipoyl)lysine + [Fe-S] cluster scaffold protein + 2 Hydrogen sulfide + 4 Fe2+ + 2 L-Methionine + 2 5'-Deoxyadenosine + 2 Oxidized [2Fe-2S] ferredoxin (R12423, EC 2.8.1.8). Catalysed by lipoyl synthase: LentiSH36_01187.
3. From the substrate of step 1: Octanoyl-[acp] => [Glycine cleavage system H]-N6-octanoyl-L-lysine. Octanoyl-[acp] + Glycine cleavage system H <=> [Glycine cleavage system H]-N6-octanoyl-L-lysine + Acyl-carrier protein (R12428, EC 2.3.1.181). Catalysed by lipoyl(octanoyl) transferase: lipB.
4. [Glycine cleavage system H]-N6-octanoyl-L-lysine => Dihydrolipoylprotein. [Glycine cleavage system H]-N6-octanoyl-L-lysine + [Fe-S] cluster scaffold protein carrying a [4Fe-4S]2+ cluster + 2 S-Adenosyl-L-methionine + 2 Reduced [2Fe-2S] ferredoxin + 8 H+ <=> Dihydrolipoylprotein + [Fe-S] cluster scaffold protein + 2 Hydrogen sulfide + 4 Fe2+ + 2 L-Methionine + 2 5'-Deoxyadenosine + 2 Oxidized [2Fe-2S] ferredoxin (R12424, EC 2.8.1.8). Catalysed by lipoyl synthase: LentiSH36_01187.

## Reaction sequence 7
1. L-Glutamate => gamma-L-Glutamyl-L-cysteine. ATP + L-Glutamate + L-Cysteine <=> ADP + Orthophosphate + gamma-L-Glutamyl-L-cysteine (R00894, EC 6.3.2.2). Catalysed by glutamate---cysteine ligase: LentiSH36_00422.
2. gamma-L-Glutamyl-L-cysteine => Glutathione. ATP + gamma-L-Glutamyl-L-cysteine + Glycine <=> ADP + Orthophosphate + Glutathione (R00497, EC 6.3.2.3). Catalysed by glutathione synthase: gshB (LentiSH36_00653).

## Reaction sequence 8 (genes listed for only part of it)
1. L-Glutamate => L-Glutamyl-tRNA(Glu). tRNA(Glu) + L-Glutamate + ATP <=> L-Glutamyl-tRNA(Glu) + Diphosphate + AMP (R05578, EC 6.1.1.17). Catalysed by glutamyl-tRNA synthetase: gltX1 (LentiSH36_01153), gltX2 (LentiSH36_01858).
2. L-Glutamyl-tRNA(Glu) => (S)-4-Amino-5-oxopentanoate. Reaction R04109. No gene is listed for this step.
3. (S)-4-Amino-5-oxopentanoate => 5-Aminolevulinate. Reaction R02272. No gene is listed for this step.
4. 5-Aminolevulinate => Porphobilinogen. 2 5-Aminolevulinate <=> Porphobilinogen + 2 H2O (R00036, EC 4.2.1.24). Catalysed by porphobilinogen synthase: hemB (LentiSH36_01287).
5. Porphobilinogen => Hydroxymethylbilane. 4 Porphobilinogen + H2O <=> Hydroxymethylbilane + 4 Ammonia (R00084, EC 2.5.1.61). Catalysed by hydroxymethylbilane synthase: LentiSH36_00054.
6. Hydroxymethylbilane => Uroporphyrinogen III. Hydroxymethylbilane <=> Uroporphyrinogen III + H2O (R03165, EC 4.2.1.75). Catalysed by uroporphyrinogen-III synthase: LentiSH36_02733.
7. Uroporphyrinogen III => Coproporphyrinogen III. Uroporphyrinogen III <=> Coproporphyrinogen III + 4 CO2 (R03197, EC 4.1.1.37). Catalysed by uroporphyrinogen decarboxylase: hemE (LentiSH36_00053).
8. Coproporphyrinogen III => Protoporphyrinogen IX. Coproporphyrinogen III + Oxygen <=> Protoporphyrinogen IX + 2 CO2 + 2 H2O (R03220, EC 1.3.3.3). Catalysed by coproporphyrinogen III oxidase: hemF (LentiSH36_00051). Alternatively: Coproporphyrinogen III + 2 S-Adenosyl-L-methionine <=> Protoporphyrinogen IX + 2 CO2 + 2 L-Methionine + 2 5'-Deoxyadenosine (R06895, EC 1.3.98.3). Catalysed by oxygen-independent coproporphyrinogen III oxidase: hemN1 (LentiSH36_02443).
9. Protoporphyrinogen IX => Protoporphyrin. Protoporphyrinogen IX + 3 Acceptor <=> Protoporphyrin + 3 Reduced acceptor (R12605, EC 1.3.99.-). Catalysed by protoporphyrinogen IX oxidase: LentiSH36_02783.
10. Protoporphyrin => Heme. Protoporphyrin + Fe2+ <=> Heme + 2 H+ (R00310, EC 4.98.1.1). Catalysed by protoporphyrin/coproporphyrin ferrochelatase: hemH (LentiSH36_02894).

## Reaction sequence 9 (genes listed for only part of it)
1. GTP => 2,5-Diamino-6-(5-phospho-D-ribosylamino)pyrimidin-4(3H)-one. GTP + 4 H2O <=> Formate + 2,5-Diamino-6-(5-phospho-D-ribosylamino)pyrimidin-4(3H)-one + 2 Orthophosphate (R00425, EC 3.5.4.25). Catalysed by GTP cyclohydrolase II: LentiSH36_02947; 3,4-dihydroxy 2-butanone 4-phosphate synthase / GTP cyclohydrolase II: ribB (LentiSH36_01923).
2. 2,5-Diamino-6-(5-phospho-D-ribosylamino)pyrimidin-4(3H)-one => 5-Amino-6-(5'-phosphoribosylamino)uracil. 2,5-Diamino-6-(5-phospho-D-ribosylamino)pyrimidin-4(3H)-one + H2O <=> 5-Amino-6-(5'-phosphoribosylamino)uracil + Ammonia (R03459, EC 3.5.4.26). Catalysed by diaminohydroxyphosphoribosylaminopyrimidine deaminase / 5-amino-6-(5-phosphoribosylamino)uracil reductase: ribD (LentiSH36_01933).
3. 5-Amino-6-(5'-phosphoribosylamino)uracil => 5-Amino-6-(5'-phospho-D-ribitylamino)uracil. 5-Amino-6-(5'-phospho-D-ribitylamino)uracil + NADP+ <=> 5-Amino-6-(5'-phosphoribosylamino)uracil + NADPH + H+ (R03458, EC 1.1.1.193). Catalysed by diaminohydroxyphosphoribosylaminopyrimidine deaminase / 5-amino-6-(5-phosphoribosylamino)uracil reductase: ribD.
4. 5-Amino-6-(5'-phospho-D-ribitylamino)uracil => 5-Amino-6-(1-D-ribitylamino)uracil. Reaction R07280. No gene is listed for this step.
5. New starting compound: D-Ribulose 5-phosphate => L-3,4-Dihydroxybutan-2-one 4-phosphate. D-Ribulose 5-phosphate <=> L-3,4-Dihydroxybutan-2-one 4-phosphate + Formate (R07281, EC 4.1.99.12). Catalysed by 3,4-dihydroxy 2-butanone 4-phosphate synthase / GTP cyclohydrolase II: ribB.
6. 5-Amino-6-(1-D-ribitylamino)uracil + L-3,4-Dihydroxybutan-2-one 4-phosphate => 6,7-Dimethyl-8-(D-ribityl)lumazine. 5-Amino-6-(1-D-ribitylamino)uracil + L-3,4-Dihydroxybutan-2-one 4-phosphate <=> 6,7-Dimethyl-8-(D-ribityl)lumazine + 2 H2O + Orthophosphate (R04457, EC 2.5.1.78). Catalysed by 6,7-dimethyl-8-ribityllumazine synthase: ribH2 (LentiSH36_00025), ribH1 (LentiSH36_01922).
7. 6,7-Dimethyl-8-(D-ribityl)lumazine => Riboflavin. 2 6,7-Dimethyl-8-(D-ribityl)lumazine <=> Riboflavin + 5-Amino-6-(1-D-ribitylamino)uracil (R00066, EC 2.5.1.9). Catalysed by riboflavin synthase: ribE (LentiSH36_01926).
8. Riboflavin => FMN. ATP + Riboflavin <=> ADP + FMN (R00549, EC 2.7.1.26). Catalysed by riboflavin kinase / FMN adenylyltransferase: ribF (LentiSH36_01909).
9. FMN => FAD. ATP + FMN <=> Diphosphate + FAD (R00161, EC 2.7.7.2). Catalysed by riboflavin kinase / FMN adenylyltransferase: ribF.

## Reaction sequence 10 (genes listed for only part of it)
1. Malonyl-[acyl-carrier protein] => Malonyl-[acp] methyl ester. Reaction R09543. No gene is listed for this step.
2. Malonyl-[acp] methyl ester => 3-Ketoglutaryl-[acp] methyl ester. Malonyl-[acp] methyl ester + Malonyl-[acyl-carrier protein] <=> 3-Ketoglutaryl-[acp] methyl ester + CO2 + Acyl-carrier protein (R10115, EC 2.3.1.179, 2.3.1.41). Catalysed by 3-oxoacyl-[acyl-carrier-protein] synthase I: fabB (LentiSH36_00738); 3-oxoacyl-[acyl-carrier-protein] synthase II: fabF2 (LentiSH36_01425).
3. 3-Ketoglutaryl-[acp] methyl ester => 3-Hydroxyglutaryl-[acp] methyl ester. 3-Ketoglutaryl-[acp] methyl ester + NADPH + H+ <=> 3-Hydroxyglutaryl-[acp] methyl ester + NADP+ (R10116, EC 1.1.1.100). Catalysed by 3-oxoacyl-[acyl-carrier protein] reductase: LentiSH36_01005, fabG (LentiSH36_01428), LentiSH36_02414.
4. 3-Hydroxyglutaryl-[acp] methyl ester => Enoylglutaryl-[acp] methyl ester. 3-Hydroxyglutaryl-[acp] methyl ester <=> Enoylglutaryl-[acp] methyl ester + H2O (R10117, EC 4.2.1.59). Catalysed by 3-hydroxyacyl-[acyl-carrier-protein] dehydratase: fabZ (LentiSH36_01337).
5. Enoylglutaryl-[acp] methyl ester => Glutaryl-[acp] methyl ester. Enoylglutaryl-[acp] methyl ester + NADPH + H+ <=> Glutaryl-[acp] methyl ester + NADP+ (R10118, EC 1.3.1.10). Catalysed by enoyl-[acyl-carrier protein] reductase I: fabI1 (LentiSH36_00739), fabI2 (LentiSH36_01321).
6. Glutaryl-[acp] methyl ester => 3-Ketopimeloyl-[acp] methyl ester. Glutaryl-[acp] methyl ester + Malonyl-[acyl-carrier protein] <=> 3-Ketopimeloyl-[acp] methyl ester + CO2 + Acyl-carrier protein (R10119, EC 2.3.1.179, 2.3.1.41). Catalysed by 3-oxoacyl-[acyl-carrier-protein] synthase I: fabB; 3-oxoacyl-[acyl-carrier-protein] synthase II: fabF2.
7. 3-Ketopimeloyl-[acp] methyl ester => 3-Hydroxypimeloyl-[acp] methyl ester. 3-Ketopimeloyl-[acp] methyl ester + NADPH + H+ <=> 3-Hydroxypimeloyl-[acp] methyl ester + NADP+ (R10120, EC 1.1.1.100). Catalysed by 3-oxoacyl-[acyl-carrier protein] reductase: LentiSH36_01005, fabG, LentiSH36_02414.
8. 3-Hydroxypimeloyl-[acp] methyl ester => Enoylpimeloyl-[acp] methyl ester. 3-Hydroxypimeloyl-[acp] methyl ester <=> Enoylpimeloyl-[acp] methyl ester + H2O (R10121, EC 4.2.1.59). Catalysed by 3-hydroxyacyl-[acyl-carrier-protein] dehydratase: fabZ.
9. Enoylpimeloyl-[acp] methyl ester => Pimeloyl-[acyl-carrier protein] methyl ester. Enoylpimeloyl-[acp] methyl ester + NADPH + H+ <=> Pimeloyl-[acyl-carrier protein] methyl ester + NADP+ (R10122, EC 1.3.1.10). Catalysed by enoyl-[acyl-carrier protein] reductase I: fabI1, fabI2.
10. Pimeloyl-[acyl-carrier protein] methyl ester => Pimeloyl-[acyl-carrier protein]. Reaction R09725. No gene is listed for this step.

## Reaction sequence 11
1. L-Glutamine => Carbamoyl phosphate. 2 ATP + L-Glutamine + HCO3- + H2O <=> 2 ADP + Orthophosphate + L-Glutamate + Carbamoyl phosphate (R00575, EC 6.3.5.5). Catalysed by carbamoyl-phosphate synthase large subunit: carB (LentiSH36_00073); carbamoyl-phosphate synthase small subunit: carA (LentiSH36_00698).
2. Carbamoyl phosphate => N-Carbamoyl-L-aspartate. Carbamoyl phosphate + L-Aspartate <=> Orthophosphate + N-Carbamoyl-L-aspartate (R01397, EC 2.1.3.2). Catalysed by aspartate carbamoyltransferase catalytic subunit: pyrB (LentiSH36_00427).
3. N-Carbamoyl-L-aspartate => (S)-Dihydroorotate. (S)-Dihydroorotate + H2O <=> N-Carbamoyl-L-aspartate (R01993, EC 3.5.2.3). Catalysed by dihydroorotase: pyrC1 (LentiSH36_00424), pyrC2 (LentiSH36_01468).
4. (S)-Dihydroorotate => Orotate. (S)-Dihydroorotate + Quinone <=> Orotate + Hydroquinone (R01868, EC 1.3.5.2). Catalysed by dihydroorotate dehydrogenase: pyrD (LentiSH36_00217).
5. Orotate + 5-Phospho-alpha-D-ribose 1-diphosphate => Orotidine 5'-phosphate. Orotidine 5'-phosphate + Diphosphate <=> Orotate + 5-Phospho-alpha-D-ribose 1-diphosphate (R01870, EC 2.4.2.10). Catalysed by orotate phosphoribosyltransferase: LentiSH36_01469.
6. Orotidine 5'-phosphate => UMP. Orotidine 5'-phosphate <=> UMP + CO2 (R00965, EC 4.1.1.23). Catalysed by orotidine-5'-phosphate decarboxylase: pyrF (LentiSH36_02383).

## Reaction sequence 12 (genes listed for only part of it)
1. L-Glutamyl-tRNA(Glu) => (S)-4-Amino-5-oxopentanoate. Reaction R04109. No gene is listed for this step.
2. (S)-4-Amino-5-oxopentanoate => 5-Aminolevulinate. Reaction R02272. No gene is listed for this step.
3. 5-Aminolevulinate => Porphobilinogen. Reaction R00036 (hemB), as in step 4 of reaction sequence 8.
4. Porphobilinogen => Hydroxymethylbilane. Reaction R00084 (LentiSH36_00054), as in step 5 of reaction sequence 8.
5. Hydroxymethylbilane => Uroporphyrinogen III. Reaction R03165 (LentiSH36_02733), as in step 6 of reaction sequence 8.
6. Uroporphyrinogen III => Precorrin 2. 2 S-Adenosyl-L-methionine + Uroporphyrinogen III <=> 2 S-Adenosyl-L-homocysteine + Precorrin 2 (R03194, EC 2.1.1.107). Catalysed by uroporphyrin-III C-methyltransferase / precorrin-2 dehydrogenase / sirohydrochlorin ferrochelatase: cobA2 (LentiSH36_01451).
7. Precorrin 2 => Sirohydrochlorin. Precorrin 2 + NAD+ <=> Sirohydrochlorin + NADH + H+ (R03947, EC 1.3.1.76). Catalysed by uroporphyrin-III C-methyltransferase / precorrin-2 dehydrogenase / sirohydrochlorin ferrochelatase: cobA2.
8. Sirohydrochlorin => Siroheme. Siroheme + 2 H+ <=> Fe2+ + Sirohydrochlorin (R02864, EC 4.99.1.4). Catalysed by uroporphyrin-III C-methyltransferase / precorrin-2 dehydrogenase / sirohydrochlorin ferrochelatase: cobA2.

## Reaction sequence 13 (genes listed for only part of it)
1. Chorismate <=> 4-Hydroxybenzoate. Reaction R01302. No gene is listed for this step.
2. 4-Hydroxybenzoate + all-trans-Polyprenyl diphosphate => 4-Hydroxy-3-polyprenylbenzoate. all-trans-Polyprenyl diphosphate + 4-Hydroxybenzoate <=> 4-Hydroxy-3-polyprenylbenzoate + Diphosphate (R05000, EC 2.5.1.39). Catalysed by 4-hydroxybenzoate polyprenyltransferase: ubiA (LentiSH36_00419).
3. 4-Hydroxy-3-polyprenylbenzoate => 2-Polyprenylphenol. Reaction R04985. No gene is listed for this step.
4. 2-Polyprenylphenol => 2-Polyprenyl-6-hydroxyphenol. Reaction R08768. No gene is listed for this step.
5. 2-Polyprenyl-6-hydroxyphenol => 2-Polyprenyl-6-methoxyphenol. 2-Polyprenyl-6-hydroxyphenol + S-Adenosyl-L-methionine <=> 2-Polyprenyl-6-methoxyphenol + S-Adenosyl-L-homocysteine (R08769, EC 2.1.1.222). Catalysed by 2-polyprenyl-6-hydroxyphenyl methylase / 3-demethylubiquinone-9 3-methyltransferase: ubiG (LentiSH36_02888).
6. 2-Polyprenyl-6-methoxyphenol => 2-Methoxy-6-all-trans-polyprenyl-1,4-benzoquinol. 2-Polyprenyl-6-methoxyphenol + Oxygen <=> 2-Methoxy-6-all-trans-polyprenyl-1,4-benzoquinol + H2O (R12658, EC 1.14.13.-). Catalysed by 2-octaprenyl-6-methoxyphenol hydroxylase: LentiSH36_00693, LentiSH36_02940.
7. 2-Methoxy-6-all-trans-polyprenyl-1,4-benzoquinol => 5-Methoxy-2-methyl-3-(all-trans-polyprenyl)benzene-1,4-diol. S-Adenosyl-L-methionine + 2-Methoxy-6-all-trans-polyprenyl-1,4-benzoquinol <=> S-Adenosyl-L-homocysteine + 5-Methoxy-2-methyl-3-(all-trans-polyprenyl)benzene-1,4-diol (R09737, EC 2.1.1.201). Catalysed by demethylmenaquinone methyltransferase / 2-methoxy-6-polyprenyl-1,4-benzoquinol methylase: ubiE (LentiSH36_03004).
8. 5-Methoxy-2-methyl-3-(all-trans-polyprenyl)benzene-1,4-diol => 3-Demethylubiquinol. Reaction R12067. No gene is listed for this step.
9. 3-Demethylubiquinol => Ubiquinol. S-Adenosyl-L-methionine + 3-Demethylubiquinol <=> S-Adenosyl-L-homocysteine + Ubiquinol (R12657, EC 2.1.1.64). Catalysed by 2-polyprenyl-6-hydroxyphenyl methylase / 3-demethylubiquinone-9 3-methyltransferase: ubiG.

## Reaction sequence 14 (genes listed for only part of it)
1. D-Erythrose 4-phosphate <=> 4-Phospho-D-erythronate. Reaction R01825. No gene is listed for this step.
2. 4-Phospho-D-erythronate <=> 2-Oxo-3-hydroxy-4-phosphobutanoate. Reaction R04210. No gene is listed for this step.
3. 2-Oxo-3-hydroxy-4-phosphobutanoate <=> O-Phospho-4-hydroxy-L-threonine. O-Phospho-4-hydroxy-L-threonine + 2-Oxoglutarate <=> 2-Oxo-3-hydroxy-4-phosphobutanoate + L-Glutamate (R05085, EC 2.6.1.52). Catalysed by phosphoserine aminotransferase: serC (LentiSH36_00087).
4. O-Phospho-4-hydroxy-L-threonine => 2-Amino-3-oxo-4-phosphonooxybutyrate. O-Phospho-4-hydroxy-L-threonine + NAD+ <=> 2-Amino-3-oxo-4-phosphonooxybutyrate + NADH + H+ (R05681, EC 1.1.1.262). Catalysed by 4-hydroxythreonine-4-phosphate dehydrogenase: pdxA (LentiSH36_01621).
5. 2-Amino-3-oxo-4-phosphonooxybutyrate => 3-Amino-2-oxopropyl phosphate. 2-Amino-3-oxo-4-phosphonooxybutyrate <=> 3-Amino-2-oxopropyl phosphate + CO2 (R07406, EC 1.1.1.262). Catalysed by 4-hydroxythreonine-4-phosphate dehydrogenase: pdxA.
6. 3-Amino-2-oxopropyl phosphate => Pyridoxine phosphate. 3-Amino-2-oxopropyl phosphate + 1-Deoxy-D-xylulose 5-phosphate <=> Pyridoxine phosphate + Orthophosphate + 2 H2O (R05838, EC 2.6.99.2). Catalysed by pyridoxine 5-phosphate synthase: pdxJ (LentiSH36_02246).
7. Pyridoxine phosphate => Pyridoxal phosphate. Pyridoxine phosphate + Oxygen <=> Hydrogen peroxide + Pyridoxal phosphate (R00278, EC 1.4.3.5). Catalysed by pyridoxamine 5'-phosphate oxidase: LentiSH36_00723, pdxH (LentiSH36_01320).

## Further reactions
* Cobalt-precorrin 6 => Cobalt-dihydro-precorrin 6. Cobalt-precorrin 6 + NADH + H+ <=> Cobalt-dihydro-precorrin 6 + NAD+ (R05812, EC 1.3.1.106). Catalysed by precorrin-6A/cobalt-precorrin-6A reductase: cobK (LentiSH36_01595).
* (1R,6R)-6-Hydroxy-2-succinylcyclohexa-2,4-diene-1-carboxylate => 2-Succinylbenzoate. 2-Succinylbenzoate + H2O <=> (1R,6R)-6-Hydroxy-2-succinylcyclohexa-2,4-diene-1-carboxylate (R04031, EC 4.2.1.113). Catalysed by o-succinylbenzoate synthase: LentiSH36_02820.
* Precorrin 6X => Precorrin 6Y. Precorrin 6Y + NADP+ <=> Precorrin 6X + NADPH + H+ (R05150, EC 1.3.1.54). Catalysed by precorrin-6A/cobalt-precorrin-6A reductase: cobK.
* Hydrogenobyrinate a,c diamide => Cob(II)yrinate a,c diamide. Hydrogenobyrinate a,c diamide + Cobalt ion + ATP + H2O <=> Cob(II)yrinate a,c diamide + Orthophosphate + ADP + H+ (R05227, EC 6.6.1.2). Catalysed by cobaltochelatase CobS: cobS (LentiSH36_01673); cobaltochelatase CobT: cobT2 (LentiSH36_01674).
* 4-Amino-5-hydroxymethyl-2-methylpyrimidine diphosphate + 2-(2-Carboxy-4-methylthiazol-5-yl)ethyl phosphate => Thiamin monophosphate. 4-Amino-5-hydroxymethyl-2-methylpyrimidine diphosphate + 2-(2-Carboxy-4-methylthiazol-5-yl)ethyl phosphate <=> Thiamin monophosphate + Diphosphate + CO2 (R10712, EC 2.5.1.3). Catalysed by thiamine-phosphate pyrophosphorylase: LentiSH36_01294.
* Demethylmenaquinol => Menaquinol. Demethylmenaquinol + S-Adenosyl-L-methionine <=> Menaquinol + S-Adenosyl-L-homocysteine (R09736, EC 2.1.1.163). Catalysed by demethylmenaquinone methyltransferase / 2-methoxy-6-polyprenyl-1,4-benzoquinol methylase: ubiE.
* Cob(II)yrinate a,c diamide => Adenosyl cobyrinate a,c diamide. 2 ATP + 2 Cob(II)yrinate a,c diamide + [Reduced NADPH---hemoprotein reductase] <=> 2 Triphosphate + 2 Adenosyl cobyrinate a,c diamide + [Oxidized NADPH---hemoprotein reductase] (R12184, EC 2.5.1.17). Catalysed by cob(I)alamin adenosyltransferase: LentiSH36_01951; cob(I)alamin adenosyltransferase: cobO (LentiSH36_02676).
* Adenosyl cobyrinate a,c diamide => Adenosyl cobyrinate hexaamide. Adenosyl cobyrinate a,c diamide + 4 L-Glutamine + 4 ATP + 4 H2O <=> Adenosyl cobyrinate hexaamide + 4 L-Glutamate + 4 Orthophosphate + 4 ADP (R05225, EC 6.3.5.10). Catalysed by adenosylcobyric acid synthase: cobQ (LentiSH36_02164).
* Coproporphyrin III => Fe-coproporphyrin III. Fe-coproporphyrin III + 2 H+ <=> Coproporphyrin III + Fe2+ (R11329, EC 4.99.1.9). Catalysed by protoporphyrin/coproporphyrin ferrochelatase: hemH.
* L-Tryptophan => L-Formylkynurenine. L-Tryptophan + Oxygen <=> L-Formylkynurenine (R00678, EC 1.13.11.11). Catalysed by tryptophan 2,3-dioxygenase: kynA (LentiSH36_02542).
* 3-Hydroxy-L-kynurenine => 3-Hydroxyanthranilate. 3-Hydroxy-L-kynurenine + H2O <=> 3-Hydroxyanthranilate + L-Alanine (R02668, EC 3.7.1.3). Catalysed by kynureninase: kynU (LentiSH36_00934).
* Nicotinate D-ribonucleotide => Deamino-NAD+. ATP + Nicotinate D-ribonucleotide <=> Diphosphate + Deamino-NAD+ (R03005, EC 2.7.7.18). Catalysed by nicotinate-nucleotide adenylyltransferase: LentiSH36_01841.
* Deamino-NAD+ => NAD+. ATP + Deamino-NAD+ + Ammonia <=> AMP + Diphosphate + NAD+ (R00189, EC 6.3.1.5). Catalysed by NAD+ synthase: nadE (LentiSH36_01861).
* Glycine => 5-Aminolevulinate. Succinyl-CoA + Glycine <=> 5-Aminolevulinate + CoA + CO2 (R00830, EC 2.3.1.37). Catalysed by 5-aminolevulinate synthase: hemA (LentiSH36_01572).
* 7,8-Dihydroneopterin => 6-(Hydroxymethyl)-7,8-dihydropterin. 7,8-Dihydroneopterin <=> Glycolaldehyde + 6-(Hydroxymethyl)-7,8-dihydropterin (R03504, EC 4.1.2.25). Catalysed by 7,8-dihydroneopterin aldolase/epimerase/oxygenase: LentiSH36_00685.
* 6-(Hydroxymethyl)-7,8-dihydropterin => Dihydropteroate. 6-(Hydroxymethyl)-7,8-dihydropterin + 4-Aminobenzoate <=> Dihydropteroate + H2O (R03066, EC 2.5.1.15). Catalysed by dihydropteroate synthase: folP (LentiSH36_00686).
* 6-Hydroxymethyl-7,8-dihydropterin diphosphate => Dihydropteroate. 6-Hydroxymethyl-7,8-dihydropterin diphosphate + 4-Aminobenzoate <=> Diphosphate + Dihydropteroate (R03067, EC 2.5.1.15). Catalysed by dihydropteroate synthase: folP.
* Dihydropteroate => Dihydrofolate. ATP + Dihydropteroate + L-Glutamate <=> ADP + Orthophosphate + Dihydrofolate (R02237, EC 6.3.2.12, 6.3.2.17). Catalysed by dihydrofolate synthase / folylpolyglutamate synthase: folC (LentiSH36_02458).
* D-Glucose 1-phosphate => UDP-glucose. UTP + D-Glucose 1-phosphate <=> Diphosphate + UDP-glucose (R00289, EC 2.7.7.9). Catalysed by UTP--glucose-1-phosphate uridylyltransferase: celA (LentiSH36_02868).
* UDP-glucose => UDP-glucuronate. UDP-glucose + H2O + 2 NAD+ <=> UDP-glucuronate + 2 NADH + 2 H+ (R00286, EC 1.1.1.22). Catalysed by UDPglucose 6-dehydrogenase: ugd (LentiSH36_02635).
* Thiamine => Thiamin diphosphate. ATP + Thiamine <=> AMP + Thiamin diphosphate (R00619, EC 2.7.6.2). Catalysed by thiamine pyrophosphokinase: LentiSH36_01820.
* 3-Sulfopyruvate => Sulfoacetaldehyde. 3-Sulfopyruvate <=> Sulfoacetaldehyde + CO2 (R05774, EC 4.1.1.79). Catalysed by sulfopyruvate decarboxylase subunit alpha: LentiSH36_02113, LentiSH36_02132; sulfopyruvate decarboxylase subunit beta: LentiSH36_02112, LentiSH36_02131.
* L-Valine <=> 3-Methyl-2-oxobutanoic acid. L-Valine + 2-Oxoglutarate <=> 3-Methyl-2-oxobutanoic acid + L-Glutamate (R01214, EC 2.6.1.42). Catalysed by branched-chain amino acid aminotransferase: LentiSH36_00641, ilvE (LentiSH36_02675), LentiSH36_02909.
* 3-Aminopropanal => beta-Alanine. 3-Aminopropanal + NAD+ + H2O <=> beta-Alanine + NADH + H+ (R00904, EC 1.2.1.3). Catalysed by aldehyde dehydrogenase (NAD+): LentiSH36_00071, LentiSH36_02416, LentiSH36_02664, LentiSH36_02809.
* Heme => Heme O. Heme + H2O + trans,trans-Farnesyl diphosphate <=> Heme O + Diphosphate (R07411, EC 2.5.1.141). Catalysed by heme o synthase: ctaB (LentiSH36_00301).
* Heme O => Heme A. Heme O + H2O + 2 Acceptor <=> Heme A + 2 Reduced acceptor (R07412, EC 1.17.99.9). Catalysed by heme a synthase: ctaA (LentiSH36_01292).
* GTP => 7,8-Dihydroneopterin 3'-triphosphate. GTP + H2O <=> 7,8-Dihydroneopterin 3'-triphosphate + Formate (R00424, EC 3.5.4.16). Catalysed by GTP cyclohydrolase IB: LentiSH36_00676.
* 4-Methyl-5-(2-phosphooxyethyl)thiazole + 4-Amino-5-hydroxymethyl-2-methylpyrimidine diphosphate => Thiamin monophosphate. 4-Amino-5-hydroxymethyl-2-methylpyrimidine diphosphate + 4-Methyl-5-(2-phosphooxyethyl)thiazole <=> Diphosphate + Thiamin monophosphate (R03223, EC 2.5.1.3). Catalysed by thiamine-phosphate pyrophosphorylase: LentiSH36_01294.
* NAD+ => NADP+. ATP + NAD+ <=> ADP + NADP+ (R00104, EC 2.7.1.23). Catalysed by NAD+ kinase: LentiSH36_02211.
* Tetrahydrofolate <=> THF-L-glutamate. ATP + Tetrahydrofolate + L-Glutamate <=> ADP + Orthophosphate + THF-L-glutamate (R00942, EC 6.3.2.17). Catalysed by dihydrofolate synthase / folylpolyglutamate synthase: folC.
* Enzyme N6-(dihydrolipoyl)lysine <=> Enzyme N6-(lipoyl)lysine. Enzyme N6-(dihydrolipoyl)lysine + NAD+ <=> Enzyme N6-(lipoyl)lysine + NADH + H+ (R07618, EC 1.8.1.4). Catalysed by dihydrolipoyl dehydrogenase: lpd2 (LentiSH36_00600), lpdA2 (LentiSH36_01413).
* L-Methionine => S-Adenosyl-L-methionine. Orthophosphate + Diphosphate + S-Adenosyl-L-methionine <=> ATP + L-Methionine + H2O (R00177, EC 2.5.1.6). Catalysed by S-adenosylmethionine synthetase: metK (LentiSH36_00741).
* Nicotinamide => Nicotinate. Nicotinamide + H2O <=> Nicotinate + Ammonia (R01268, EC 3.5.1.19). Catalysed by nicotinamidase/pyrazinamidase: pncA (LentiSH36_00106).
* Nicotinate => Nicotinate D-ribonucleotide. Nicotinate D-ribonucleotide + Diphosphate + ADP + Orthophosphate <=> Nicotinate + 5-Phospho-alpha-D-ribose 1-diphosphate + ATP + H2O + H+ (R01724, EC 6.3.4.21). Catalysed by nicotinate phosphoribosyltransferase: pncB (LentiSH36_00104).
* Cob(I)alamin => Cobamide coenzyme. ATP + Cob(I)alamin <=> Triphosphate + Cobamide coenzyme (R01492, EC 2.5.1.17). Catalysed by cob(I)alamin adenosyltransferase: LentiSH36_01951; cob(I)alamin adenosyltransferase: cobO.
* L-Cysteine => [Enzyme]-S-sulfanylcysteine. [Enzyme]-cysteine + L-Cysteine <=> [Enzyme]-S-sulfanylcysteine + L-Alanine (R07460, EC 2.8.1.7). Catalysed by cysteine desulfurase: LentiSH36_01279.
* THF-polyglutamate <=> THF-polyglutamate. ATP + THF-polyglutamate(n) + L-Glutamate <=> ADP + Orthophosphate + THF-polyglutamate(n+1) (R04241, EC 6.3.2.17). Catalysed by dihydrofolate synthase / folylpolyglutamate synthase: folC.

## Other genes on the map
* folK (LentiSH36_02242): 2-amino-4-hydroxy-6-hydroxymethyldihydropteridine pyrophosphokinase FolK [K00950; EC 2.7.6.3]

This pathway is Biosynthesis of cofactors - Lentibacter algarum.
KEGG pathway lalg01240
Class: Pathway map

## Modules complete in this genome
* Adenine ribonucleotide biosynthesis, IMP => ADP,ATP (M00049)
* Pyrimidine ribonucleotide biosynthesis, UMP => UDP/UTP,CDP/CTP (M00052)
* C1-unit interconversion, prokaryotes (M00140)
* Glutathione biosynthesis, glutamate => glutathione (M00118)
* Coenzyme A biosynthesis, pantothenate => CoA (M00120)
* Lipoic acid biosynthesis, plants and bacteria, octanoyl-ACP => dihydrolipoyl-E2/H (M00881)
* Molybdenum cofactor biosynthesis, GTP => molybdenum cofactor (M00880)
